# De Novo Triacylglycerol Biosynthesis TG(22:1(13Z)/18:1(11Z)/18:4(6Z,9Z,12Z,15Z)) (SMP0172357, PW174026)

Organism: Rattus norvegicus
Category: Metabolite Pathway / Metabolic
Propagated by homology from SMP0023534

## Description
A triglyceride (TG, triacylglycerol, TAG, or triacylglyceride) is an ester derived from glycerol and three fatty acids. Triglycerides are the main constituents of body fat in humans and other animals, as well as vegetable fat. They are also present in the blood to enable the bidirectional transference of adipose fat and blood glucose from the liver, and are a major component of human skin oils. (Wikipedia) De novo biosynthesis of triglycerides is also known as the phosphatidic acid pathway, and it is mainly associated with the liver and adipose tissue. All membrane-localized enzymes are coloured dark green in the image. First, dihydroxyacetone phosphate (or glycerone phosphate) from glycolysis is used by the cytosolic enzyme glycerol-3-phosphate dehydrogenase [NAD(+)] to synthesize sn-glycerol 3-phosphate. Second, the mitochondrial outer membrane enzyme glycerol-3-phosphate acyltransferase esterifies an acyl-group to the sn-1 position of sn-glycerol 3-phosphate to form 1-acyl-sn-glycerol 3-phosphate (lysophosphatidic acid or LPA). The next three steps are localized to the endoplasmic reticulum membrane. The enzyme 1-acyl-sn-glycerol-3-phosphate acyltransferase converts LPA into phosphatidic acid (1,2-diacyl-sn-glycerol 3-phosphate) by esterifying an acyl-group to the sn-2 position of the glycerol backbone. Next, magnesium-dependent phosphatidate phosphatase catalyzes the conversion of phosphatidic acid into diacylglycerol. Last, the enzyme diacylglycerol O-acyltransferase synthesizes triacylglycerol from diacylglycerol and a fatty acyl-CoA.

## Proteins
Glycerol-3-phosphate dehydrogenase [NAD(+)], cytoplasmic (Gpd1, Q5I0F4)

## Metabolites
cis-Vaccenoyl-CoA; Coenzyme A; DG(22:1(13Z)/18:1(11Z)/0:0); Dihydroxyacetone phosphate; Erucoyl-CoA; Glycerol 3-phosphate; Hydrogen Ion; LysoPA(22:1(13Z)/0:0); NAD; NADH; PA(22:1(13Z)/18:1(11Z)); Phosphate; Stearidonoyl-CoA; TG(22:1(13Z)/18:1(11Z)/18:4(6Z,9Z,12Z,15Z)); Water

## Reactions among these elements
1. Dihydroxyacetone phosphate + NADH => Glycerol 3-phosphate + NAD; catalyst: Glycerol-3-phosphate dehydrogenase [NAD(+)], cytoplasmic
2. Erucoyl-CoA + Glycerol 3-phosphate => Coenzyme A + LysoPA(22:1(13Z)/0:0); catalyst: Glycerol-3-phosphate acyltransferase (Gpat2)
3. LysoPA(22:1(13Z)/0:0) + cis-Vaccenoyl-CoA => Coenzyme A + PA(22:1(13Z)/18:1(11Z)); catalyst: 1-Acyl-sn-glycerol-3-phosphate acyltransferase
4. PA(22:1(13Z)/18:1(11Z)) + Water => DG(22:1(13Z)/18:1(11Z)/0:0) + Phosphate; catalyst: Phosphatidate phosphatase
5. DG(22:1(13Z)/18:1(11Z)/0:0) + Stearidonoyl-CoA => TG(22:1(13Z)/18:1(11Z)/18:4(6Z,9Z,12Z,15Z)) + Coenzyme A; catalyst: Diacylglycerol O-acyltransferase

## References
PMID 15057822, PMID 22673903